A KEGG organism pathway
Organism: Campylobacter jejuni subsp. jejuni 81-176 (Prokaryotes > Bacteria > Campylobacterota > Campylobacter)
Projected from a reference pathway through KEGG orthologs, so not all of it need apply to this organism.

[Reaction sequence 1]
1. 5-Phospho-alpha-D-ribose 1-diphosphate <=> 1-(5-Phospho-D-ribosyl)-ATP. 1-(5-Phospho-D-ribosyl)-ATP + Diphosphate <=> ATP + 5-Phospho-alpha-D-ribose 1-diphosphate (R01071, EC 2.4.2.17). Catalysed by ATP phosphoribosyltransferase: hisG (CJJ81176_1584).
2. 1-(5-Phospho-D-ribosyl)-ATP => Phosphoribosyl-AMP. 1-(5-Phospho-D-ribosyl)-ATP + H2O <=> Phosphoribosyl-AMP + Diphosphate (R04035, EC 3.6.1.31). Catalysed by phosphoribosyl-AMP cyclohydrolase / phosphoribosyl-ATP pyrophosphohydrolase: hisI (CJJ81176_1591).
3. Phosphoribosyl-AMP => 5-(5-Phospho-D-ribosylaminoformimino)-1-(5-phosphoribosyl)-imidazole-4-carboxamide. Phosphoribosyl-AMP + H2O <=> 5-(5-Phospho-D-ribosylaminoformimino)-1-(5-phosphoribosyl)-imidazole-4-carboxamide (R04037, EC 3.5.4.19). Catalysed by phosphoribosyl-AMP cyclohydrolase / phosphoribosyl-ATP pyrophosphohydrolase: hisI.
4. 5-(5-Phospho-D-ribosylaminoformimino)-1-(5-phosphoribosyl)-imidazole-4-carboxamide <=> N-(5'-Phospho-D-1'-ribulosylformimino)-5-amino-1-(5''-phospho-D-ribosyl)-4-imidazolecarboxamide (R04640, EC 5.3.1.16). Catalysed by phosphoribosylformimino-5-aminoimidazole carboxamide ribotide isomerase: hisA (CJJ81176_1588).
5. N-(5'-Phospho-D-1'-ribulosylformimino)-5-amino-1-(5''-phospho-D-ribosyl)-4-imidazolecarboxamide => D-erythro-1-(Imidazol-4-yl)glycerol 3-phosphate. N-(5'-Phospho-D-1'-ribulosylformimino)-5-amino-1-(5''-phospho-D-ribosyl)-4-imidazolecarboxamide + L-Glutamine <=> D-erythro-1-(Imidazol-4-yl)glycerol 3-phosphate + 1-(5'-Phosphoribosyl)-5-amino-4-imidazolecarboxamide + L-Glutamate (R04558, EC 4.3.2.10). Catalysed by imidazole glycerol-phosphate synthase subunit HisF: hisF-2 (CJJ81176_1590), hisF-1 (CJJ81176_1331); imidazole glycerol-phosphate synthase subunit HisH: hisH-2 (CJJ81176_1587), hisH-1 (CJJ81176_1332).
6. D-erythro-1-(Imidazol-4-yl)glycerol 3-phosphate => 3-(Imidazol-4-yl)-2-oxopropyl phosphate. D-erythro-1-(Imidazol-4-yl)glycerol 3-phosphate <=> 3-(Imidazol-4-yl)-2-oxopropyl phosphate + H2O (R03457, EC 4.2.1.19). Catalysed by imidazoleglycerol-phosphate dehydratase / histidinol-phosphatase: hisB (CJJ81176_1586).
7. 3-(Imidazol-4-yl)-2-oxopropyl phosphate <=> L-Histidinol phosphate. L-Histidinol phosphate + 2-Oxoglutarate <=> 3-(Imidazol-4-yl)-2-oxopropyl phosphate + L-Glutamate (R03243, EC 2.6.1.9). Catalysed by histidinol-phosphate aminotransferase: hisC (CJJ81176_0339).
8. L-Histidinol phosphate => L-Histidinol. L-Histidinol phosphate + H2O <=> L-Histidinol + Orthophosphate (R03013, EC 3.1.3.15). Catalysed by imidazoleglycerol-phosphate dehydratase / histidinol-phosphatase: hisB.
9. L-Histidinol => L-Histidinal. L-Histidinol + NAD+ <=> L-Histidinal + NADH + H+ (R03012, EC 1.1.1.23). Catalysed by histidinol dehydrogenase: hisD (CJJ81176_1585).
10. L-Histidinal => L-Histidine. L-Histidinal + H2O + NAD+ <=> L-Histidine + NADH + H+ (R01163, EC 1.1.1.23). Catalysed by histidinol dehydrogenase: hisD.

Name of this pathway: Histidine metabolism - Campylobacter jejuni subsp. jejuni 81-176
KEGG pathway cjj00340
Class: Metabolism > Amino acid metabolism

[Modules complete in this genome]
- Histidine biosynthesis, PRPP => histidine (M00026)
